SRR9275225.asm1 (Gibbons-Lab/2021_microbiome_course_data): Secondary transporters
Organism: an organism or community that the file does not name
7 reactions and 4 genes.
The model file names no subsystems; reactions are grouped by the subsystem or pathway that their identifiers have in BiGG, VMH, KEGG or MetaCyc, so a group may be only a fragment of its pathway.

1. CELBt2
   Cellobiose [extracellular space] + H+ [extracellular space] → Cellobiose [cytosol] + H+ [cytosol]
   Genes: k141_10_31

2. GALt2_3
   Beta D-Galactose [extracellular space] + H+ [extracellular space] → Beta D-Galactose [cytosol] + H+ [cytosol]
   Genes: k141_10_31

3. GLCAt2
   Alpha D-glucose [extracellular space] + H+ [extracellular space] → Alpha D-glucose [cytosol] + H+ [cytosol]
   Genes: k141_10_31

4. MALt3r
   H+ [extracellular space] + L-Malate [cytosol] → H+ [cytosol] + L-Malate [extracellular space]
   Genes: k141_61_79

5. NAt6
   H+ [extracellular space] + Sodium [extracellular space] → H+ [cytosol] + Sodium [cytosol]
   Genes: k141_4_33

6. D sorbitol transport in via proton symport
   H+ [extracellular space] + D-Sorbitol [extracellular space] → H+ [cytosol] + D-Sorbitol [cytosol]
   Genes: k141_10_31

7. XANt3
   Uracil [extracellular space] + Xanthine [extracellular space] → Uracil [cytosol] + Xanthine [cytosol]
   Genes: k141_24_192